inosine 5'-phosphate degradation in an organism or community that the file does not name
Subsystem of 378_genome (pavan-kumar-s/community_modelling), a genome-scale metabolic model of an organism or community that the file does not name. It holds 28 reactions and 4 genes.

1. Adenosine 5'-monophosphate phosphohydrolase, EC 3.1.3.5
   H2O + AMP → Phosphate + Adenosine  (cytosol)
   Genes: NODE_2_276011_276775

2. Adenosine:phosphate alpha-D-ribosyltransferase, EC 2.4.2.1
   Phosphate + Adenosine ⇌ Adenine + Ribose 1-phosphate  (cytosol)
   Genes: NODE_1_858311_858991

3. Deoxyadenosine:orthophosphate ribosyltransferase, EC 2.4.2.1
   Phosphate + Deoxyadenosine ⇌ Adenine + deoxyribose-1-phosphate  (cytosol)
   Genes: NODE_1_858311_858991

4. Deoxyguanosine:orthophosphate ribosyltransferase, EC 2.4.2.1
   Phosphate + Deoxyguanosine ⇌ Guanine + deoxyribose-1-phosphate  (cytosol)
   Genes: NODE_1_858311_858991

5. guanosine:phosphate alpha-D-ribosyltransferase, EC 2.4.2.1
   Phosphate + Guanosine ⇌ Ribose 1-phosphate + Guanine  (cytosol)
   Genes: NODE_1_858311_858991

6. inosine:phosphate alpha-D-ribosyltransferase, EC 2.4.2.1
   Phosphate + Inosine ⇌ Ribose 1-phosphate + HYXN  (cytosol)
   Genes: NODE_1_858311_858991

7. Deoxyinosine:orthophosphate ribosyltransferase, EC 2.4.2.1
   Phosphate + Deoxyinosine ⇌ HYXN + deoxyribose-1-phosphate  (cytosol)
   Genes: NODE_1_858311_858991

8. deoxyuridine:orthophosphate 2-deoxy-D-ribosyltransferase, EC 2.4.2.1
   Phosphate + Deoxyuridine ⇌ Uracil + deoxyribose-1-phosphate  (cytosol)
   Genes: NODE_1_858311_858991

9. purine-nucleoside:phosphate ribosyltransferase, EC 2.4.2.1
   Phosphate + Nebularine ⇌ Ribose 1-phosphate + Purine  (cytosol)
   Genes: NODE_1_858311_858991

10. Cytidine-5'-monophosphate phosphohydrolase, EC 3.1.3.5
   H2O + CMP → Phosphate + Cytidine  (cytosol)
   Genes: NODE_2_276011_276775

11. Uridine 5'-monophosphate phosphohydrolase, EC 3.1.3.5
   H2O + UMP → Phosphate + Uridine  (cytosol)
   Genes: NODE_2_276011_276775

12. Inosine 5'-monophosphate phosphohydrolase, EC 3.1.3.5
   H2O + IMP → Phosphate + Inosine  (cytosol)
   Genes: NODE_2_276011_276775

13. IMP:NAD+ oxidoreductase, EC 1.1.1.205, 1.2.1.14
   H2O + NAD + IMP ⇌ H+ + NADH + XMP  (cytosol)
   Genes: NODE_1_2461775_2460312 or NODE_1_1760015_1761457

14. Xanthosine 5'-phosphate phosphohydrolase, EC 3.1.3.5
   H2O + XMP → Phosphate + Xanthosine  (cytosol)
   Genes: NODE_2_276011_276775

15. Xanthosine:orthophosphate ribosyltransferase, EC 2.4.2.1
   Phosphate + Xanthosine → Ribose 1-phosphate + XAN  (cytosol)
   Genes: NODE_1_858311_858991

16. Guanosine 5'-monophosphate phosphohydrolase, EC 3.1.3.5
   H2O + GMP → Phosphate + Guanosine  (cytosol)
   Genes: NODE_2_276011_276775

17. Thymidylate 5'-phosphohydrolase, EC 3.1.3.5
   H2O + dTMP → Phosphate + Thymidine  (cytosol)
   Genes: NODE_2_276011_276775

18. 2'-Deoxycytidine 5'-monophosphate phosphohydrolase, EC 3.1.3.5
   H2O + dCMP → Phosphate + Deoxycytidine  (cytosol)
   Genes: NODE_2_276011_276775

19. 2'-Deoxyguanosine 5'-monophosphate phosphohydrolase, EC 3.1.3.5
   H2O + dGMP → Phosphate + Deoxyguanosine  (cytosol)
   Genes: NODE_2_276011_276775

20. 2'-Deoxyadenosine 5'-monophosphate phosphohydrolase, EC 3.1.3.5
   H2O + dAMP → Phosphate + Deoxyadenosine  (cytosol)
   Genes: NODE_2_276011_276775

21. 2'-Deoxyuridine 5'-monophosphate phosphohydrolase, EC 3.1.3.5
   H2O + dUMP → Phosphate + Deoxyuridine  (cytosol)
   Genes: NODE_2_276011_276775

22. Nicotinamide ribonucleotide phosphohydrolase, EC 3.1.3.5
   H2O + Nicotinamide ribonucleotide → Phosphate + N-Ribosylnicotinamide  (cytosol)
   Genes: NODE_2_276011_276775

23. N-Ribosylnicotinamide:orthophosphate ribosyltransferase, EC 2.4.2.1
   Phosphate + N-Ribosylnicotinamide → H+ + Ribose 1-phosphate + Nicotinamide  (cytosol)
   Genes: NODE_1_858311_858991

24. Nicotinate D-ribonucleotide phosphohydrolase, EC 3.1.3.5
   H2O + Nicotinate ribonucleotide → Phosphate + Nicotinate D-ribonucleoside  (cytosol)
   Genes: NODE_2_276011_276775

25. Nicotinate D-ribonucleoside:orthophosphate ribosyltransferase, EC 2.4.2.1
   Phosphate + Nicotinate D-ribonucleoside → H+ + Ribose 1-phosphate + Niacin  (cytosol)
   Genes: NODE_1_858311_858991

26. 5'-ribonucleotide phosphohydrolase, EC 3.1.3.5
   H2O + 5'-Ribonucleotide → H+ + Phosphate + Ribonucleoside  (cytosol)
   Genes: NODE_2_276011_276775

27. 5'-nucleotidase (dIMP), EC 3.1.3.5
   H2O + dIMP → Phosphate + Deoxyinosine  (cytosol)
   Genes: NODE_2_276011_276775

28. 6-thioinosine 5'-monophosphate:NAD+ oxidoreductase, EC 1.1.1.205, 1.2.1.14
   H2O + NAD + 6-Thioinosine 5'-monophosphate ⇌ H+ + NADH + 6-Thioxanthine 5'-monophosphate  (cytosol)
   Genes: NODE_1_2461775_2460312 or NODE_1_1760015_1761457